One subsystem of KBase model GCF_000215105.1, a genome-scale metabolic model of Isoptericola variabilis 225: 6 reactions and 6 genes.
The model file names no subsystems; reactions are grouped by the subsystem or pathway that their identifiers have in BiGG, VMH, KEGG or MetaCyc, so a group may be only a fragment of its pathway.

reaction | equation | compartment | EC | gene rule | PMID
ATP:4-amino-5-hydroxymethyl-2-methylpyrimidine 5-phosphotransferase | ATP + Toxopyrimidine ⇌ ADP + H+ + 4-Amino-5-phosphomethyl-2-methylpyrimidine | cytosol | 2.7.1.49 | ISOVA_RS14710 and ISOVA_RS07680 | -
ATP:4-amino-2-methyl-5-phosphomethylpyrimidine phosphotransferase | ATP + H+ + 4-Amino-5-phosphomethyl-2-methylpyrimidine ⇌ ADP + 4-Amino-2-methyl-5-diphosphomethylpyrimidine | cytosol | 2.7.4.7 | ISOVA_RS14710 and ISOVA_RS07680 | -
2-methyl-4-amino-5-hydroxymethylpyrimidine-diphosphate:4-methyl-5-(2-phosphoethyl)-thiazole 2-methyl-4-aminopyridine-5-methenyltransferase | 4-Methyl-5--2-phosphoethyl-thiazole + 4-Amino-2-methyl-5-diphosphomethylpyrimidine ⇌ PPi + Thiamine phosphate | cytosol | 2.5.1.3 | ISOVA_RS03680 | -
ATP:thiamin-phosphate phosphotransferase | ATP + H+ + Thiamine phosphate ⇌ ADP + TPP | cytosol | 2.7.4.16 | ISOVA_RS10555 | -
glycine oxidase | Glycine → 3 H+ + Iminoglycine | cytosol | 1.4.3.19 | ISOVA_RS03685 | -
1-Deoxy-D-xylulose-5-phosphate pyruvate-lyase (carboxylating) | Pyruvate + H+ + Glyceraldehyde3-phosphate → CO2 + 1-deoxy-D-xylulose5-phosphate | cytosol | 2.2.1.7 | ISOVA_RS08895 | -

Genes: ISOVA_RS03680, ISOVA_RS14710, ISOVA_RS07680, ISOVA_RS03685, ISOVA_RS08895, ISOVA_RS10555

Subsystem: Thiamine metabolism